Organism: Escherichia coli str. K-12 substr. DH10B
Category: Metabolite Pathway / Metabolic
Propagated by homology from SMP0001906

Description:
The pathway can start in various spots. First step in this case starts with NADH interacting with a menaquinone oxidoreductase resulting in the release of a NADH and a hydrogen Ion, at the same time in the inner membrane a menaquinone interacts with 2 electrons and 2 hydrogen ions thus releasing a menaquinol. This allows for 4 hydrogen ions to be transferred from the cytosol to the periplasmic space. The menaquinol then interacts with a dimethyl sulfoxide reductase resulting in the release of 2 hydrogen ion and 2 electrons. At the same time dimethyl sulfoxide and 2 hydrogen ions interact with the enzyme resulting in the release of a dimethyl sulfide and a water molecule, this reaction happening in the periplasmic space. The second set of reactions starts with a hydrogen interacting with a menaquinone oxidoreductase resulting in the release of two electrons being released into the inner membrane which then react with with 2 hydrogen ion and a menaquinone to produce a menaquinol. This menaquinol then reacts with a trimethylamine N-oxide reductase following the same steps as mentioned before. The third set of reactions starts with with formate interacting with a formate dehydrogenase-O resulting in a release of carbon dioxide and a hydrogen ion, this releases 2 electrons that interact with a menaquinone and two hydrogen ions. This releases a menaquinol which then reacts with a trimethylamine N-oxide reductase following the same steps as mentioned before

References:
PMID 7690854, PMID 9205837, PMID 9278503, PMID 8366049, PMID 8157582

Pathway: Dimethyl Sulfoxide Electron Transfer (SMP0473610)